Cardiolipin Biosynthesis CL(a-13:0/15:0/i-18:0/i-24:0) (SMP0232254)

Organism: Homo sapiens
Category: Metabolite Pathway / Metabolic

Description
Cardiolipin (CL) is an important component of the inner mitochondrial membrane where it constitutes about 20% of the total lipid composition. It is essential for the optimal function of numerous enzymes that are involved in mitochondrial energy metabolism (Wikipedia). Cardiolipin biosynthesis occurs mainly in the mitochondria, but there also exists an alternative synthesis route for CDP-diacylglycerol that takes place in the endoplasmic reticulum. This second route may supplement this pathway. All membrane-localized enzymes are coloured dark green in the image. First, dihydroxyacetone phosphate (or glycerone phosphate) from glycolysis is used by the cytosolic enzyme glycerol-3-phosphate dehydrogenase [NAD(+)] to synthesize sn-glycerol 3-phosphate. Second, the mitochondrial outer membrane enzyme glycerol-3-phosphate acyltransferase esterifies an acyl-group to the sn-1 position of sn-glycerol 3-phosphate to form 1-acyl-sn-glycerol 3-phosphate (lysophosphatidic acid or LPA). Third, the enzyme 1-acyl-sn-glycerol-3-phosphate acyltransferase converts LPA into phosphatidic acid (PA or 1,2-diacyl-sn-glycerol 3-phosphate) by esterifying an acyl-group to the sn-2 position of the glycerol backbone. PA is then transferred to the inner mitochondrial membrane to continue cardiolipin synthesis. Fourth, magnesium-dependent phosphatidate cytidylyltransferase catalyzes the conversion of PA into CDP-diacylglycerol. Fifth, CDP-diacylglycerol--glycerol-3-phosphate 3-phosphatidyltransferase synthesizes phosphatidylglycerophosphate (PGP). Sixth, phosphatidylglycerophosphatase and protein-tyrosine phosphatase dephosphorylates PGP to form phosphatidylglycerol (PG). Last, cardiolipin synthase catalyzes the synthesis of cardiolipin by transferring a phosphatidyl group from a second CDP-diacylglycerol to PG. It requires a divalent metal cation cofactor.

Proteins
Glycerol-3-phosphate dehydrogenase [NAD(+)], cytoplasmic (GPD1, P21695); 1-Acyl-sn-glycerol-3-phosphate acyltransferase epsilon (AGPAT5, Q9NUQ2); Phosphatidate cytidylyltransferase 2 (CDS2, O95674); CDP-diacylglycerol--glycerol-3-phosphate 3-phosphatidyltransferase, mitochondrial (PGS1, Q32NB8); Phosphatidylglycerophosphatase and protein-tyrosine phosphatase 1 (PTPMT1, Q8WUK0); Cardiolipin synthase (CRLS1, Q9UJA2); Glycerol-3-phosphate acyltransferase

Genes in the diagram
GPAM

Metabolites
Anteisotridecanoyl-CoA; CDP-DG(i-18:0/i-24:0); Coenzyme A; Cytidine monophosphate; Cytidine triphosphate; Dihydroxyacetone phosphate; Glycerol 3-phosphate; Hydrogen Ion; LysoPA(a-13:0/0:0); NAD; NADH; Pentadecanoyl-CoA; PG(16:0/16:0); Phosphate; Pyrophosphate; Water

Reactions among these elements
1. Dihydroxyacetone phosphate + NADH => Glycerol 3-phosphate + NAD; catalysed by Glycerol-3-phosphate dehydrogenase [NAD(+)], cytoplasmic (GPD1)
2. Anteisotridecanoyl-CoA + Glycerol 3-phosphate => Coenzyme A + LysoPA(a-13:0/0:0); catalysed by Glycerol-3-phosphate acyltransferase (GPAM)

References
PMID 16678169, PMID 21173190, PMID 22409430, PMID 18238778, PMID 16460752, PMID 24549054, PMID 7772607, PMID 14702039, PMID 17974005